Nicotinate and nicotinamide metabolism - Corynebacterium pseudotuberculosis 31
KEGG pathway cop00760
Organism: Corynebacterium pseudotuberculosis 31 (Prokaryotes > Bacteria > Actinomycetota > Corynebacterium)
Projected from a reference pathway through KEGG orthologs, so not all of it need apply to this organism.
Class: Metabolism > Metabolism of cofactors and vitamins

[Reactions]
  Nicotinate D-ribonucleotide <=> Deamino-NAD+. ATP + Nicotinate D-ribonucleotide <=> Diphosphate + Deamino-NAD+ (R03005, EC 2.7.7.18). Catalysed by nicotinate-nucleotide adenylyltransferase: CP31_08265.
  Deamino-NAD+ => NAD+. ATP + Deamino-NAD+ + Ammonia <=> AMP + Diphosphate + NAD+ (R00189, EC 6.3.1.5). Catalysed by NAD+ synthase: nadE (CP31_08880).
  Succinate semialdehyde => Succinate. Succinate semialdehyde + NAD+ + H2O <=> Succinate + NADH + H+ (R00713, EC 1.2.1.16). Catalysed by succinate-semialdehyde dehydrogenase / glutarate-semialdehyde dehydrogenase: CP31_03575, CP31_10200.
  Succinate semialdehyde => Succinate. Succinate semialdehyde + NADP+ + H2O <=> Succinate + NADPH + H+ (R00714, EC 1.2.1.16, 1.2.1.79). Catalysed by succinate-semialdehyde dehydrogenase / glutarate-semialdehyde dehydrogenase: CP31_03575, CP31_10200.
  Nicotinate D-ribonucleotide <=> Nicotinate. Nicotinate D-ribonucleotide + Diphosphate + ADP + Orthophosphate <=> Nicotinate + 5-Phospho-alpha-D-ribose 1-diphosphate + ATP + H2O + H+ (R01724, EC 6.3.4.21). Catalysed by nicotinate phosphoribosyltransferase: CP31_08715.
  Nicotinate D-ribonucleotide => Nicotinate D-ribonucleoside. Nicotinate D-ribonucleotide + H2O <=> Nicotinate D-ribonucleoside + Orthophosphate (R03346, EC 3.1.3.5). Catalysed by 5'-nucleotidase: CP31_07890.
  Nicotinate D-ribonucleoside <=> Nicotinate. Nicotinate D-ribonucleoside + Orthophosphate <=> Nicotinate + alpha-D-Ribose 1-phosphate + H+ (R02295, EC 2.4.2.1). Catalysed by purine-nucleoside phosphorylase: deoD (CP31_01140).
  Deamino-NAD+ => Nicotinate D-ribonucleotide. Deamino-NAD+ + H2O <=> AMP + Nicotinate D-ribonucleotide (R03004, EC 3.6.1.22). Catalysed by NAD+ diphosphatase: CP31_03095.
  Nicotinamide => Nicotinate. Nicotinamide + H2O <=> Nicotinate + Ammonia (R01268, EC 3.5.1.19). Catalysed by nicotinamidase/pyrazinamidase: CP31_08595.
  NAD+ => Nicotinamide D-ribonucleotide. NAD+ + H2O <=> AMP + Nicotinamide D-ribonucleotide (R00103, EC 3.6.1.22). Catalysed by NAD+ diphosphatase: CP31_03095.
  Nicotinamide D-ribonucleotide <=> NAD+. ATP + Nicotinamide D-ribonucleotide <=> Diphosphate + NAD+ (R00137, EC 2.7.7.18). Catalysed by nicotinate-nucleotide adenylyltransferase: CP31_08265.
  NAD+ => NADP+. ATP + NAD+ <=> ADP + NADP+ (R00104, EC 2.7.1.23). Catalysed by NAD+ kinase: CP31_05255.
  Nicotinamide D-ribonucleotide => Nicotinate D-ribonucleotide. Nicotinamide D-ribonucleotide + H2O <=> Nicotinate D-ribonucleotide + Ammonia (R02322, EC 3.5.1.42). Catalysed by nicotinamide-nucleotide amidase: CP31_06745.
  Nicotinamide D-ribonucleotide => Nicotinamide-beta-riboside. Nicotinamide D-ribonucleotide + H2O <=> Nicotinamide-beta-riboside + Orthophosphate (R02323, EC 3.1.3.5). Catalysed by 5'-nucleotidase: CP31_07890.
  Nicotinamide-beta-riboside <=> Nicotinamide. Nicotinamide-beta-riboside + Orthophosphate <=> Nicotinamide + alpha-D-Ribose 1-phosphate (R02294, EC 2.4.2.1). Catalysed by purine-nucleoside phosphorylase: deoD.
